Metabolic pathways - Massilia antarctica (part 3 of 9)
KEGG pathway manc01100
Organism: Massilia antarctica (Prokaryotes > Bacteria > Betaproteobacteria > Massilia)
Projected from a reference pathway through KEGG orthologs, so not all of it need apply to this organism.

[Coenzyme A biosynthesis, pantothenate => CoA (module M00120, complete in this genome)]
Step 4: Pantetheine 4'-phosphate <=> Dephospho-CoA. ATP + Pantetheine 4'-phosphate <=> Diphosphate + Dephospho-CoA (R03035, EC 2.7.7.3). Catalysed by pantetheine-phosphate adenylyltransferase: coaD (IV454_08025).
Step 5: Dephospho-CoA <=> CoA. ATP + Dephospho-CoA <=> ADP + CoA (R00130, EC 2.7.1.24). Catalysed by dephospho-CoA kinase: coaE (IV454_13045), IV454_14105.

[Biotin biosynthesis, pimeloyl-ACP/CoA => biotin (module M00123, complete in this genome)]
Step 1: Pimeloyl-[acyl-carrier protein] <=> 8-Amino-7-oxononanoate. Pimeloyl-[acyl-carrier protein] + L-Alanine <=> 8-Amino-7-oxononanoate + Acyl-carrier protein + CO2 (R10124, EC 2.3.1.47). Catalysed by 8-amino-7-oxononanoate synthase: bioF (IV454_07330), IV454_30810.
Step 2: New starting compound: Pimeloyl-CoA <=> 8-Amino-7-oxononanoate. Pimeloyl-CoA + L-Alanine <=> 8-Amino-7-oxononanoate + CoA + CO2 (R03210, EC 2.3.1.47). Catalysed by 8-amino-7-oxononanoate synthase: bioF, IV454_30810.
Step 3: 8-Amino-7-oxononanoate <=> 7,8-Diaminononanoate. S-Adenosyl-L-methionine + 8-Amino-7-oxononanoate <=> S-Adenosyl-4-methylthio-2-oxobutanoate + 7,8-Diaminononanoate (R03231, EC 2.6.1.62). Catalysed by adenosylmethionine---8-amino-7-oxononanoate aminotransferase: IV454_07325.
Step 4: 7,8-Diaminononanoate <=> Dethiobiotin. ATP + 7,8-Diaminononanoate + CO2 <=> ADP + Orthophosphate + Dethiobiotin (R03182, EC 6.3.3.3). Catalysed by dethiobiotin synthetase: bioD (IV454_07335).
Step 5: Dethiobiotin <=> Biotin. Dethiobiotin + Sulfur donor + 2 S-Adenosyl-L-methionine + 2 e- + 2 H+ <=> Biotin + 2 L-Methionine + 2 5'-Deoxyadenosine (R01078, EC 2.8.1.6). Catalysed by biotin synthase: bioB (IV454_07340).

[Denitrification, nitrate => nitrogen (module M00529, complete in this genome)]
Step 1: Nitrate <=> Nitrite. Nitrite + Acceptor + H2O <=> Nitrate + Reduced acceptor (R00798, EC 1.7.99.-). Catalysed by nitrate reductase / nitrite oxidoreductase, alpha subunit: IV454_25275; nitrate reductase / nitrite oxidoreductase, beta subunit: narH (IV454_25270); assimilatory nitrate reductase catalytic subunit: IV454_27615; nitrate reductase gamma subunit: narI (IV454_25260).
Step 2: Nitrite <=> Nitric oxide. Nitric oxide + H2O + Ferricytochrome c <=> Nitrite + Ferrocytochrome c + H+ (R00783, EC 1.7.2.1). Catalysed by nitrite reductase (NO-forming): nirK (IV454_25355). Alternatively: Nitric oxide + H2O + Oxidized azurin <=> Nitrite + Reduced azurin + H+ (R00785, EC 1.7.2.1). Catalysed by nitrite reductase (NO-forming): nirK.
Step 3: Nitric oxide <=> Nitrous oxide. 2 Nitric oxide + 2 Ferrocytochrome c + 2 H+ <=> Nitrous oxide + 2 Ferricytochrome c + H2O (R00294, EC 1.7.2.5). Catalysed by nitric oxide reductase subunit C: IV454_07815; nitric oxide reductase subunit B: IV454_07810, IV454_25340.
Step 4: Nitrous oxide <=> Nitrogen. Nitrogen + 2 Ferricytochrome c + H2O <=> Nitrous oxide + 2 Ferrocytochrome c + 2 H+ (R02804, EC 1.7.2.4). Catalysed by nitrous-oxide reductase: IV454_19255.

[Galactonate degradation, De Ley-Doudoroff pathway, galactonate => glycerate-3P (module M00552, complete in this genome)]
Step 1: D-Galactonate <=> 2-Dehydro-3-deoxy-D-galactonate. D-Galactonate <=> 2-Dehydro-3-deoxy-D-galactonate + H2O (R03033, EC 4.2.1.6). Catalysed by galactonate dehydratase: dgoD (IV454_21740).
Step 2: 2-Dehydro-3-deoxy-D-galactonate <=> 2-Dehydro-3-deoxy-6-phospho-D-galactonate. ATP + 2-Dehydro-3-deoxy-D-galactonate <=> ADP + 2-Dehydro-3-deoxy-6-phospho-D-galactonate (R03387, EC 2.7.1.58). Catalysed by 2-dehydro-3-deoxygalactonokinase: IV454_21780.
Step 3: 2-Dehydro-3-deoxy-6-phospho-D-galactonate <=> D-Glyceraldehyde 3-phosphate. 2-Dehydro-3-deoxy-6-phospho-D-galactonate <=> Pyruvate + D-Glyceraldehyde 3-phosphate (R01064, EC 4.1.2.21). Catalysed by 2-dehydro-3-deoxyphosphogalactonate aldolase: IV454_21785.
Step 4: D-Glyceraldehyde 3-phosphate <=> 3-Phospho-D-glyceroyl phosphate. Reaction R01061 (gap), as in step 6 of module M00001.
Step 5: 3-Phospho-D-glyceroyl phosphate <=> 3-Phospho-D-glycerate. Reaction R01512 (IV454_04320), as in step 7 of module M00001.

[Arginine succinyltransferase pathway, arginine => glutamate (module M00879, complete in this genome)]
Step 1: L-Arginine <=> N2-Succinyl-L-arginine. Succinyl-CoA + L-Arginine <=> CoA + N2-Succinyl-L-arginine (R00832, EC 2.3.1.109). Catalysed by arginine N-succinyltransferase: astA (IV454_05700), IV454_05705.
Step 2: N2-Succinyl-L-arginine <=> N2-Succinyl-L-ornithine. N2-Succinyl-L-arginine + 2 H2O <=> N2-Succinyl-L-ornithine + CO2 + 2 Ammonia (R04189, EC 3.5.3.23). Catalysed by succinylarginine dihydrolase: astB (IV454_05690).
Step 3: N2-Succinyl-L-ornithine <=> N-Succinyl-L-glutamate 5-semialdehyde. N2-Succinyl-L-ornithine + 2-Oxoglutarate <=> N-Succinyl-L-glutamate 5-semialdehyde + L-Glutamate (R04217, EC 2.6.1.81). Catalysed by succinylornithine aminotransferase: astC (IV454_05710).
Step 4: N-Succinyl-L-glutamate 5-semialdehyde <=> N-Succinyl-L-glutamate. N-Succinyl-L-glutamate 5-semialdehyde + NAD+ + H2O <=> N-Succinyl-L-glutamate + NADH + H+ (R05049, EC 1.2.1.71). Catalysed by succinylglutamic semialdehyde dehydrogenase: astD (IV454_05695).
Step 5: N-Succinyl-L-glutamate <=> L-Glutamate. N-Succinyl-L-glutamate + H2O <=> L-Glutamate + Succinate (R00411, EC 3.5.1.96). Catalysed by succinylglutamate desuccinylase: IV454_05680.

[Molybdenum cofactor biosynthesis, GTP => molybdenum cofactor (module M00880, complete in this genome)]
Step 1: GTP <=> (8S)-3',8-Cyclo-7,8-dihydroguanosine 5'-triphosphate. GTP + S-Adenosyl-L-methionine + Reduced acceptor <=> (8S)-3',8-Cyclo-7,8-dihydroguanosine 5'-triphosphate + 5'-Deoxyadenosine + L-Methionine + Acceptor (R09394, EC 4.1.99.22). Catalysed by GTP 3',8-cyclase: moaA (IV454_01035), moaA (IV454_25175).
Step 2: (8S)-3',8-Cyclo-7,8-dihydroguanosine 5'-triphosphate <=> Precursor Z. (8S)-3',8-Cyclo-7,8-dihydroguanosine 5'-triphosphate + H2O <=> Precursor Z + Diphosphate (R11372, EC 4.6.1.17). Catalysed by cyclic pyranopterin monophosphate synthase: moaC (IV454_04365).
Step 3: Precursor Z <=> Molybdopterin. Precursor Z + 2 Thiocarboxy-[sulfur-carrier protein] <=> Molybdopterin + 2 Sulfur-carrier protein (R09395, EC 2.8.1.12). Catalysed by molybdopterin synthase catalytic subunit: moaE (IV454_18280).
Step 4: Molybdopterin <=> Adenylated molybdopterin. ATP + Molybdopterin <=> Diphosphate + Adenylated molybdopterin (R09726, EC 2.7.7.75). Catalysed by molybdopterin adenylyltransferase: mog (IV454_03740).
Step 5: Adenylated molybdopterin <=> Molybdoenzyme molybdenum cofactor. Adenylated molybdopterin + Molybdate <=> Molybdoenzyme molybdenum cofactor + AMP + H2O (R09735, EC 2.10.1.1). Catalysed by molybdopterin molybdotransferase: IV454_01045, IV454_24855.

[Methionine degradation (module M00035, complete in this genome)]
Step 1: L-Methionine <=> S-Adenosyl-L-methionine. Orthophosphate + Diphosphate + S-Adenosyl-L-methionine <=> ATP + L-Methionine + H2O (R00177, EC 2.5.1.6). Catalysed by S-adenosylmethionine synthetase: IV454_09590.
Step 2: S-Adenosyl-L-methionine <=> S-Adenosyl-L-homocysteine. S-Adenosyl-L-methionine + DNA cytosine <=> S-Adenosyl-L-homocysteine + 5-Methylcytosine in DNA (R04858, EC 2.1.1.37). Catalysed by DNA (cytosine-5)-methyltransferase 1: IV454_06205.
Step 3: S-Adenosyl-L-homocysteine <=> L-Homocysteine. S-Adenosyl-L-homocysteine + H2O <=> Adenosine + L-Homocysteine (R00192, EC 3.13.2.1). Catalysed by adenosylhomocysteinase: IV454_09595.
Step 4: L-Serine + L-Homocysteine <=> L-Cystathionine. L-Serine + L-Homocysteine <=> L-Cystathionine + H2O (R01290, EC 4.2.1.22). Catalysed by cystathionine beta-synthase: IV454_17185.

[Adenine ribonucleotide biosynthesis, IMP => ADP,ATP (module M00049, complete in this genome)]
Step 1: IMP <=> N6-(1,2-Dicarboxyethyl)-AMP. GTP + IMP + L-Aspartate <=> GDP + Orthophosphate + N6-(1,2-Dicarboxyethyl)-AMP (R01135, EC 6.3.4.4). Catalysed by adenylosuccinate synthase: IV454_23695, IV454_31150.
Step 2: N6-(1,2-Dicarboxyethyl)-AMP <=> AMP. N6-(1,2-Dicarboxyethyl)-AMP <=> Fumarate + AMP (R01083, EC 4.3.2.2). Catalysed by adenylosuccinate lyase: purB.
Step 3: AMP <=> ADP. ATP + AMP <=> 2 ADP (R00127, EC 2.7.4.3). Catalysed by adenylate kinase: adk (IV454_16745).
Step 4: ADP <=> ATP. ATP + NDP <=> ADP + Nucleoside triphosphate (R00331, EC 2.7.4.6). Catalysed by nucleoside-diphosphate kinase: ndk.

[CMP-KDO biosynthesis, ribulose-5P => CMP-KDO (module M00063, complete in this genome)]
Step 1: D-Ribulose 5-phosphate <=> D-Arabinose 5-phosphate. D-Arabinose 5-phosphate <=> D-Ribulose 5-phosphate (R01530, EC 5.3.1.13). Catalysed by arabinose-5-phosphate isomerase: IV454_10915.
Step 2: D-Arabinose 5-phosphate <=> 3-Deoxy-D-manno-octulosonate 8-phosphate. 3-Deoxy-D-manno-octulosonate 8-phosphate + Orthophosphate <=> Phosphoenolpyruvate + D-Arabinose 5-phosphate + H2O (R03254, EC 2.5.1.55). Catalysed by 2-dehydro-3-deoxyphosphooctonate aldolase (KDO 8-P synthase): kdsA (IV454_00255).
Step 3: 3-Deoxy-D-manno-octulosonate 8-phosphate <=> 3-Deoxy-D-manno-octulosonate. 3-Deoxy-D-manno-octulosonate 8-phosphate + H2O <=> 3-Deoxy-D-manno-octulosonate + Orthophosphate (R03350, EC 3.1.3.45). Catalysed by 3-deoxy-D-manno-octulosonate 8-phosphate phosphatase (KDO 8-P phosphatase): IV454_10920.
Step 4: 3-Deoxy-D-manno-octulosonate <=> CMP-3-deoxy-D-manno-octulosonate. CTP + 3-Deoxy-D-manno-octulosonate <=> Diphosphate + CMP-3-deoxy-D-manno-octulosonate (R03351, EC 2.7.7.38). Catalysed by 3-deoxy-manno-octulosonate cytidylyltransferase (CMP-KDO synthetase): kdsB (IV454_16740).

[Assimilatory sulfate reduction, sulfate => H2S (module M00176, complete in this genome)]
Step 1: Sulfate <=> Adenylyl sulfate. ATP + Sulfate <=> Diphosphate + Adenylyl sulfate (R00529, EC 2.7.7.4). Catalysed by sulfate adenylyltransferase subunit 1: IV454_17320; sulfate adenylyltransferase subunit 2: cysD (IV454_17325).
Step 2: Adenylyl sulfate <=> 3'-Phosphoadenylyl sulfate. ATP + Adenylyl sulfate <=> ADP + 3'-Phosphoadenylyl sulfate (R00509, EC 2.7.1.25). Catalysed by adenylylsulfate kinase: cysC (IV454_02405).
Step 3: 3'-Phosphoadenylyl sulfate <=> Sulfite. Thioredoxin + 3'-Phosphoadenylyl sulfate <=> Thioredoxin disulfide + Sulfite + Adenosine 3',5'-bisphosphate (R02021, EC 1.8.4.8). Catalysed by phosphoadenosine phosphosulfate reductase: IV454_17330.
Step 4: Sulfite <=> Hydrogen sulfide. Hydrogen sulfide + 3 NADP+ + 3 H2O <=> Sulfite + 3 NADPH + 3 H+ (R00858, EC 1.8.1.2). Catalysed by sulfite reductase (NADPH) flavoprotein alpha-component: IV454_31345; sulfite reductase (NADPH) hemoprotein beta-component: IV454_17340.

[Glycine cleavage system (module M00621, complete in this genome)]
Step 1: Glycine + Lipoylprotein <=> [Protein]-S8-aminomethyldihydrolipoyllysine + CO2 (R03425, EC 1.4.4.2). Catalysed by glycine cleavage system P protein (glycine dehydrogenase): gcvP (IV454_26925).
Step 2: [Protein]-S8-aminomethyldihydrolipoyllysine + Tetrahydrofolate <=> Dihydrolipoylprotein + 5,10-Methylenetetrahydrofolate + Ammonia (R04125, EC 2.1.2.10). Catalysed by glycine cleavage system T protein (aminomethyltransferase): gcvT (IV454_26915).
Step 3: Dihydrolipoylprotein <=> Lipoylprotein. Dihydrolipoylprotein + NAD+ <=> Lipoylprotein + NADH + H+ (R03815, EC 1.8.1.4). Catalysed by dihydrolipoyl dehydrogenase: lpdA, IV454_06790.
Step 4: From the substrate of step 2: Glycine + Tetrahydrofolate <=> Ammonia + 5,10-Methylenetetrahydrofolate. Glycine + Tetrahydrofolate + NAD+ <=> 5,10-Methylenetetrahydrofolate + Ammonia + CO2 + NADH + H+ (R01221, EC 1.4.1.27). Catalysed by glycine cleavage system P protein (glycine dehydrogenase): gcvP; dihydrolipoyl dehydrogenase: lpdA, IV454_06790; glycine cleavage system T protein (aminomethyltransferase): gcvT; glycine cleavage system H protein: gcvH (IV454_26920).

[Galactose degradation, Leloir pathway, galactose => alpha-D-glucose-1P (module M00632, complete in this genome)]
Step 1: D-Galactose <=> alpha-D-Galactose (R10619, EC 5.1.3.3). Catalysed by aldose 1-epimerase: IV454_15685, IV454_19155, IV454_32275.
Step 2: alpha-D-Galactose <=> alpha-D-Galactose 1-phosphate. ATP + alpha-D-Galactose <=> ADP + alpha-D-Galactose 1-phosphate (R01092, EC 2.7.1.6). Catalysed by galactokinase: galK (IV454_28730).
Step 3: alpha-D-Galactose 1-phosphate + UDP-glucose <=> UDP-alpha-D-galactose + D-Glucose 1-phosphate. UDP-glucose + alpha-D-Galactose 1-phosphate <=> D-Glucose 1-phosphate + UDP-alpha-D-galactose (R00955, EC 2.7.7.12). Catalysed by UDPglucose--hexose-1-phosphate uridylyltransferase: galT (IV454_28735).
Step 4: UDP-alpha-D-galactose <=> UDP-glucose. UDP-glucose <=> UDP-alpha-D-galactose (R00291, EC 5.1.3.2). Catalysed by UDP-glucose 4-epimerase: galE (IV454_17010).

[Leucine biosynthesis, 2-oxoisovalerate => 2-oxoisocaproate (module M00432, complete in this genome)]
Step 1: 3-Methyl-2-oxobutanoic acid + Acetyl-CoA <=> alpha-Isopropylmalate. alpha-Isopropylmalate + CoA <=> Acetyl-CoA + 3-Methyl-2-oxobutanoic acid + H2O (R01213, EC 2.3.3.13). Catalysed by 2-isopropylmalate synthase: leuA (IV454_28315), IV454_30885.
Step 2: alpha-Isopropylmalate => (2R,3S)-3-Isopropylmalate. alpha-Isopropylmalate <=> 2-Isopropylmaleate + H2O (R03968, EC 4.2.1.33). Catalysed by 3-isopropylmalate/(R)-2-methylmalate dehydratase large subunit: leuC (IV454_32080); 3-isopropylmalate/(R)-2-methylmalate dehydratase small subunit: leuD (IV454_32070). Then: (2R,3S)-3-Isopropylmalate <=> 2-Isopropylmaleate + H2O (R04001, EC 4.2.1.33). Catalysed by 3-isopropylmalate/(R)-2-methylmalate dehydratase large subunit: leuC; 3-isopropylmalate/(R)-2-methylmalate dehydratase small subunit: leuD.
Step 3: (2R,3S)-3-Isopropylmalate <=> 4-Methyl-2-oxopentanoate. (2R,3S)-3-Isopropylmalate + NAD+ <=> (2S)-2-Isopropyl-3-oxosuccinate + NADH + H+ (R04426, EC 1.1.1.85). Catalysed by 3-isopropylmalate dehydrogenase: leuB (IV454_32065). Then: 4-Methyl-2-oxopentanoate + CO2 <=> (2S)-2-Isopropyl-3-oxosuccinate (R01652). Non-enzymatic.

[Fatty acid biosynthesis, initiation (module M00082, complete in this genome)]
Step 1: Acetyl-CoA <=> Malonyl-CoA. ATP + Acetyl-CoA + HCO3- <=> ADP + Orthophosphate + Malonyl-CoA (R00742, EC 6.4.1.2). Catalysed by acetyl-CoA carboxylase, biotin carboxylase subunit: accC (IV454_03210); acetyl-CoA carboxylase carboxyl transferase subunit alpha: IV454_20760; acetyl-CoA carboxylase carboxyl transferase subunit beta: IV454_08725, IV454_32020; acetyl-CoA carboxylase biotin carboxyl carrier protein: IV454_03205.
Step 2: Malonyl-CoA <=> Malonyl-[acyl-carrier protein]. Malonyl-CoA + Acyl-carrier protein <=> CoA + Malonyl-[acyl-carrier protein] (R01626, EC 2.3.1.39). Catalysed by [acyl-carrier-protein] S-malonyltransferase: fabD (IV454_18425), IV454_24845.
Step 3: From the substrate of step 1: Acetyl-CoA <=> Acetyl-[acyl-carrier protein]. Reaction R01624. No gene is listed for this step.
Step 4: Acetyl-[acyl-carrier protein] + Malonyl-[acyl-carrier protein] <=> Acetoacetyl-[acp]. Acetyl-[acyl-carrier protein] + Malonyl-[acyl-carrier protein] <=> Acetoacetyl-[acp] + CO2 + Acyl-carrier protein (R04355, EC 2.3.1.179, 2.3.1.41). Catalysed by 3-oxoacyl-[acyl-carrier-protein] synthase I: IV454_10460, IV454_20140, IV454_27290, IV454_31480; 3-oxoacyl-[acyl-carrier-protein] synthase II: fabF (IV454_18440), IV454_20125, IV454_20130, IV454_20135, IV454_27275.
* Alternative to steps 3-4: Acetyl-CoA + Malonyl-[acyl-carrier protein] <=> Acetoacetyl-[acp]. Acetyl-CoA + Malonyl-[acyl-carrier protein] <=> Acetoacetyl-[acp] + CoA + CO2 (R10707, EC 2.3.1.180). Catalysed by 3-oxoacyl-[acyl-carrier-protein] synthase III: IV454_18420.

[dTDP-L-Rha biosynthesis, Glc-1P => dTDP-L-Rha (module M00793, complete in this genome)]
Step 1: D-Glucose 1-phosphate <=> dTDP-glucose. dTTP + D-Glucose 1-phosphate <=> Diphosphate + dTDP-glucose (R02328, EC 2.7.7.24). Catalysed by glucose-1-phosphate thymidylyltransferase: rfbA (IV454_03045), rfbA (IV454_29420).
Step 2: dTDP-glucose <=> dTDP-4-oxo-6-deoxy-D-glucose. dTDP-glucose <=> dTDP-4-oxo-6-deoxy-D-glucose + H2O (R06513, EC 4.2.1.46). Catalysed by dTDP-glucose 4,6-dehydratase: rfbB (IV454_03050), rfbB (IV454_29415).
Step 3: dTDP-4-oxo-6-deoxy-D-glucose <=> dTDP-4-dehydro-beta-L-rhamnose (R06514, EC 5.1.3.13). Catalysed by dTDP-4-dehydrorhamnose 3,5-epimerase: rfbC (IV454_00590), rfbC (IV454_03040).
Step 4: dTDP-4-dehydro-beta-L-rhamnose <=> dTDP-L-rhamnose. dTDP-L-rhamnose + NADP+ <=> dTDP-4-dehydro-beta-L-rhamnose + NADPH + H+ (R02777, EC 1.1.1.133). Catalysed by dTDP-4-dehydrorhamnose reductase: rfbD (IV454_03035), IV454_15740.

[Lipoic acid biosynthesis, plants and bacteria, octanoyl-ACP => dihydrolipoyl-E2/H (module M00881, complete in this genome)]
Step 1: Octanoyl-[acp] <=> [Lipoyl-carrier protein E2]-N6-octanoyl-L-lysine. Octanoyl-[acp] + Lipoyl-carrier protein E2 <=> [Lipoyl-carrier protein E2]-N6-octanoyl-L-lysine + Acyl-carrier protein (R12427, EC 2.3.1.181). Catalysed by lipoyl(octanoyl) transferase: lipB (IV454_07510).
Step 2: [Lipoyl-carrier protein E2]-N6-octanoyl-L-lysine <=> Enzyme N6-(dihydrolipoyl)lysine. [Lipoyl-carrier protein E2]-N6-octanoyl-L-lysine + [Fe-S] cluster scaffold protein carrying a [4Fe-4S]2+ cluster + 2 S-Adenosyl-L-methionine + 2 Reduced [2Fe-2S] ferredoxin + 8 H+ <=> Enzyme N6-(dihydrolipoyl)lysine + [Fe-S] cluster scaffold protein + 2 Hydrogen sulfide + 4 Fe2+ + 2 L-Methionine + 2 5'-Deoxyadenosine + 2 Oxidized [2Fe-2S] ferredoxin (R12423, EC 2.8.1.8). Catalysed by lipoyl synthase: lipA (IV454_07505).
Step 3: From the substrate of step 1: Octanoyl-[acp] <=> [Glycine cleavage system H]-N6-octanoyl-L-lysine. Octanoyl-[acp] + Glycine cleavage system H <=> [Glycine cleavage system H]-N6-octanoyl-L-lysine + Acyl-carrier protein (R12428, EC 2.3.1.181). Catalysed by lipoyl(octanoyl) transferase: lipB.
Step 4: [Glycine cleavage system H]-N6-octanoyl-L-lysine <=> Dihydrolipoylprotein. [Glycine cleavage system H]-N6-octanoyl-L-lysine + [Fe-S] cluster scaffold protein carrying a [4Fe-4S]2+ cluster + 2 S-Adenosyl-L-methionine + 2 Reduced [2Fe-2S] ferredoxin + 8 H+ <=> Dihydrolipoylprotein + [Fe-S] cluster scaffold protein + 2 Hydrogen sulfide + 4 Fe2+ + 2 L-Methionine + 2 5'-Deoxyadenosine + 2 Oxidized [2Fe-2S] ferredoxin (R12424, EC 2.8.1.8). Catalysed by lipoyl synthase: lipA.

[Hydroxyproline degradation, trans-4-hydroxy-L-proline => 2-oxoglutarate (module M00948, complete in this genome)]
Step 1: Hydroxyproline <=> cis-4-Hydroxy-D-proline (R03296, EC 5.1.1.8). Catalysed by 4-hydroxyproline epimerase: IV454_21450.
Step 2: cis-4-Hydroxy-D-proline <=> 1-Pyrroline-4-hydroxy-2-carboxylate. cis-4-Hydroxy-D-proline + Acceptor <=> 1-Pyrroline-4-hydroxy-2-carboxylate + Reduced acceptor (R11428, EC 1.5.99.-). Catalysed by D-hydroxyproline dehydrogenase subunit beta: IV454_31610; D-hydroxyproline dehydrogenase subunit alpha: IV454_31600; D-hydroxyproline dehydrogenase subunit gamma: IV454_31605.
Step 3: 1-Pyrroline-4-hydroxy-2-carboxylate <=> 2,5-Dioxopentanoate. 1-Pyrroline-4-hydroxy-2-carboxylate + H2O <=> 2,5-Dioxopentanoate + Ammonia (R02280, EC 3.5.4.22). Catalysed by 1-pyrroline-4-hydroxy-2-carboxylate deaminase: IV454_31615.
Step 4: 2,5-Dioxopentanoate <=> 2-Oxoglutarate. 2,5-Dioxopentanoate + NADP+ + H2O <=> 2-Oxoglutarate + NADPH + H+ (R00264, EC 1.2.1.26, 1.2.1.3). Catalysed by aldehyde dehydrogenase (NAD+): IV454_14305; 2,5-dioxopentanoate dehydrogenase: IV454_04970, IV454_32240.

[Guanine ribonucleotide degradation, GMP => Urate (module M00959, complete in this genome)]
Step 1: GMP <=> Guanosine. GMP + H2O <=> Guanosine + Orthophosphate (R01227, EC 3.1.3.5). Catalysed by 5'-nucleotidase: IV454_14175, IV454_22350; 5'/3'-nucleotidase: surE.
Step 2: Guanosine <=> Guanine. Guanosine + Orthophosphate <=> Guanine + alpha-D-Ribose 1-phosphate (R02147, EC 2.4.2.1). Catalysed by purine-nucleoside phosphorylase: xapA; purine-nucleoside/S-methyl-5'-thioadenosine phosphorylase / adenosine deaminase: pgeF; purine/pyrimidine-nucleoside phosphorylase: IV454_17415.
Step 3: Guanine <=> Xanthine. Guanine + H2O <=> Xanthine + Ammonia (R01676, EC 3.5.4.3). Catalysed by guanine deaminase: guaD (IV454_14160).
Step 4: Xanthine <=> Urate. Reaction R02103 (IV454_19510, IV454_26130, IV454_19505, IV454_26135, xdhA, xdhB, IV454_19500, paoA), as in step 7 of module M00958.

[UDP-GalNAcA biosynthesis, UDP-GlcNAc => UDP-GalNAcA (module M01036, complete in this genome)]
Step 1: UDP-N-acetyl-alpha-D-glucosamine <=> UDP-N-acetyl-2-amino-2-deoxy-D-glucuronate. UDP-N-acetyl-alpha-D-glucosamine + 2 NAD+ + H2O <=> UDP-N-acetyl-2-amino-2-deoxy-D-glucuronate + 2 NADH + 2 H+ (R00421, EC 1.1.1.136). Catalysed by UDP-N-acetyl-D-glucosamine/UDP-N-acetyl-D-galactosamine dehydrogenase: IV454_09050, IV454_17000; UDP-N-acetyl-D-glucosamine dehydrogenase: IV454_20545.
Step 2: UDP-N-acetyl-2-amino-2-deoxy-D-glucuronate <=> UDP-N-acetyl-D-galactosaminuronic acid (R08706, EC 5.1.3.45). Catalysed by UDP-N-acetylglucosamine/UDP-N-acetyl-alpha-D-glucosaminouronate 4-epimerase: IV454_09045, IV454_23475.
Step 3: From the substrate of step 1: UDP-N-acetyl-alpha-D-glucosamine <=> UDP-N-acetyl-D-galactosamine (R00418, EC 5.1.3.7). Catalysed by UDP-N-acetylglucosamine/UDP-N-acetyl-alpha-D-glucosaminouronate 4-epimerase: IV454_09045, IV454_23475.
Step 4: UDP-N-acetyl-D-galactosamine <=> UDP-N-acetyl-D-galactosaminuronic acid. UDP-N-acetyl-D-galactosamine + 2 NAD+ + H2O <=> UDP-N-acetyl-D-galactosaminuronic acid + 2 NADH + 2 H+ (R06894, EC 1.1.1.-). Catalysed by UDP-N-acetyl-D-glucosamine/UDP-N-acetyl-D-galactosamine dehydrogenase: IV454_09050, IV454_17000.

[UDP-MurNAc biosynthesis, anhMurNAc => UDP-MurNAc (module M00996, complete in this genome)]
Step 1: 1,6-Anhydro-N-acetyl-beta-muramate <=> N-Acetylmuramic acid 6-phosphate. ATP + 1,6-Anhydro-N-acetyl-beta-muramate + H2O <=> ADP + N-Acetylmuramic acid 6-phosphate (R12755, EC 2.7.1.170). Catalysed by anhydro-N-acetylmuramic acid kinase: IV454_13165.
Step 2: N-Acetylmuramic acid 6-phosphate <=> N-Acetylmuramate. N-Acetylmuramic acid 6-phosphate + H2O <=> N-Acetylmuramate + Orthophosphate (R11785, EC 3.1.3.105). Catalysed by N-acetyl-D-muramate 6-phosphate phosphatase: IV454_16480.
Step 3: N-Acetylmuramate <=> N-Acetylmuramic acid alpha-1-phosphate. N-Acetylmuramate + ATP <=> N-Acetylmuramic acid alpha-1-phosphate + ADP (R11024, EC 2.7.1.221). Catalysed by N-acetylmuramate 1-kinase: IV454_05345.
Step 4: N-Acetylmuramic acid alpha-1-phosphate <=> UDP-N-acetylmuramate. N-Acetylmuramic acid alpha-1-phosphate + UTP <=> UDP-N-acetylmuramate + Diphosphate (R11025, EC 2.7.7.99). Catalysed by N-acetyl-alpha-D-muramate 1-phosphate uridylyltransferase: IV454_05350.

[Serine biosynthesis, glycerate-3P => serine (module M00020, complete in this genome)]
Step 1: 3-Phospho-D-glycerate <=> 3-Phosphonooxypyruvate. 3-Phospho-D-glycerate + NAD+ <=> 3-Phosphonooxypyruvate + NADH + H+ (R01513, EC 1.1.1.95). Catalysed by D-3-phosphoglycerate dehydrogenase / 2-oxoglutarate reductase: IV454_06560.
Step 2: 3-Phosphonooxypyruvate <=> O-Phospho-L-serine. O-Phospho-L-serine + 2-Oxoglutarate <=> 3-Phosphonooxypyruvate + L-Glutamate (R04173, EC 2.6.1.52). Catalysed by phosphoserine aminotransferase: serC (IV454_16505).
Step 3: O-Phospho-L-serine <=> L-Serine. O-Phospho-L-serine + H2O <=> L-Serine + Orthophosphate (R00582, EC 3.1.3.3). Catalysed by phosphoserine phosphatase: serB (IV454_22340).

[Phenylalanine biosynthesis, chorismate => phenylpyruvate => phenylalanine (module M00024, complete in this genome)]
Step 1: Chorismate <=> Prephenate (R01715, EC 5.4.99.5). Catalysed by chorismate mutase / prephenate dehydratase: pheA (IV454_16510).
Step 2: Prephenate <=> Phenylpyruvate. Prephenate <=> Phenylpyruvate + H2O + CO2 (R01373, EC 4.2.1.51). Catalysed by chorismate mutase / prephenate dehydratase: pheA.
Step 3: Phenylpyruvate <=> L-Phenylalanine. L-Phenylalanine + 2-Oxoglutarate <=> Phenylpyruvate + L-Glutamate (R00694, EC 2.6.1.57, 2.6.1.9). Catalysed by histidinol-phosphate aminotransferase: IV454_06920, IV454_16515; aromatic-amino-acid transaminase: IV454_31125.

[Tyrosine biosynthesis, chorismate => HPP => tyrosine (module M00025, complete in this genome)]
Step 1: Chorismate <=> Prephenate. Reaction R01715 (pheA), as in step 1 of module M00024.
Step 2: Prephenate <=> 3-(4-Hydroxyphenyl)pyruvate. Prephenate + NAD+ <=> 3-(4-Hydroxyphenyl)pyruvate + CO2 + NADH + H+ (R01728, EC 1.3.1.12). Catalysed by prephenate dehydrogenase: IV454_16520.
Step 3: 3-(4-Hydroxyphenyl)pyruvate <=> L-Tyrosine. L-Tyrosine + 2-Oxoglutarate <=> 3-(4-Hydroxyphenyl)pyruvate + L-Glutamate (R00734, EC 2.6.1.57, 2.6.1.9). Catalysed by histidinol-phosphate aminotransferase: IV454_06920, IV454_16515; aromatic-amino-acid transaminase: IV454_31125.

[Proline biosynthesis, glutamate => proline (module M00015, complete in this genome)]
Step 1: L-Glutamate <=> L-Glutamyl 5-phosphate. ATP + L-Glutamate <=> ADP + L-Glutamyl 5-phosphate (R00239, EC 2.7.2.11). Catalysed by glutamate 5-kinase: IV454_14575.
Step 2: L-Glutamyl 5-phosphate <=> L-Glutamate 5-semialdehyde. L-Glutamate 5-semialdehyde + Orthophosphate + NADP+ <=> L-Glutamyl 5-phosphate + NADPH + H+ (R03313, EC 1.2.1.41). Catalysed by glutamate-5-semialdehyde dehydrogenase: IV454_05215.
Step 3: L-Glutamate 5-semialdehyde <=> (S)-1-Pyrroline-5-carboxylate. L-Glutamate 5-semialdehyde <=> (S)-1-Pyrroline-5-carboxylate + H2O (R03314). Non-enzymatic.
Step 4: (S)-1-Pyrroline-5-carboxylate <=> L-Proline. L-Proline + NADP+ <=> (S)-1-Pyrroline-5-carboxylate + NADPH + H+ (R01251, EC 1.5.1.2). Catalysed by pyrroline-5-carboxylate reductase: IV454_13580.

[UDP-Glc biosynthesis, Glc => UDP-Glc (module M00549, complete in this genome)]
Step 1: alpha-D-Glucose <=> alpha-D-Glucose 6-phosphate. Reaction R01786 (IV454_01770, IV454_01820, IV454_13670, IV454_14825), as in step 1 of module M00001.
Step 2: alpha-D-Glucose 6-phosphate <=> D-Glucose 1-phosphate. D-Glucose 1-phosphate <=> alpha-D-Glucose 6-phosphate (R00959, EC 5.4.2.2). Catalysed by phosphoglucomutase: IV454_01830; phosphomannomutase / phosphoglucomutase: IV454_03020.
Step 3: D-Glucose 1-phosphate <=> UDP-glucose. UTP + D-Glucose 1-phosphate <=> Diphosphate + UDP-glucose (R00289, EC 2.7.7.9). Catalysed by UTP--glucose-1-phosphate uridylyltransferase: galU (IV454_26870); UTP---glucose-1-phosphate uridylyltransferase: IV454_17015.

[Dissimilatory nitrate reduction, nitrate => ammonia (module M00530, complete in this genome)]
Step 1: Nitrate <=> Nitrite. Reaction R00798 (IV454_25275, narH, IV454_27615, narI), as in step 1 of module M00529. Alternatively: Nitrate + Hydroquinone <=> Nitrite + Quinone + H2O (R09497, EC 1.7.5.1). Catalysed by nitrate reductase / nitrite oxidoreductase, alpha subunit: IV454_25275; nitrate reductase / nitrite oxidoreductase, beta subunit: narH; nitrate reductase gamma subunit: narI.
Step 2: Nitrite <=> Ammonia. Ammonia + 3 NAD+ + 2 H2O <=> Nitrite + 3 NADH + 3 H+ (R00787, EC 1.7.1.15, 1.7.1.4). Catalysed by nitrite reductase (NADH) large subunit: nirB (IV454_27630); nitrite reductase (NADH) small subunit: nirD (IV454_27625); nitrite reductase [NAD(P)H] large subunit: IV454_27620.

[Phosphatidylethanolamine (PE) biosynthesis, PA => PS => PE (module M00093, complete in this genome)]
Step 1: Phosphatidate <=> CDP-diacylglycerol. CTP + Phosphatidate <=> Diphosphate + CDP-diacylglycerol (R01799, EC 2.7.7.41). Catalysed by phosphatidate cytidylyltransferase: IV454_26780, IV454_32345.
Step 2: CDP-diacylglycerol <=> Phosphatidylserine. CDP-diacylglycerol + L-Serine <=> CMP + Phosphatidylserine (R01800, EC 2.7.8.8). Catalysed by CDP-diacylglycerol---serine O-phosphatidyltransferase: pssA (IV454_06090), pssA (IV454_30890).
Step 3: Phosphatidylserine <=> Phosphatidylethanolamine. Phosphatidylserine <=> Phosphatidylethanolamine + CO2 (R02055, EC 4.1.1.65). Catalysed by phosphatidylserine decarboxylase: psd (IV454_21505), IV454_26430.

[Arginine biosynthesis, ornithine => arginine (module M00844, complete in this genome)]
Step 1: Carbamoyl phosphate + L-Ornithine <=> L-Citrulline. Carbamoyl phosphate + L-Ornithine <=> Orthophosphate + L-Citrulline (R01398, EC 2.1.3.3). Catalysed by ornithine carbamoyltransferase: argF (IV454_17460).
Step 2: L-Citrulline + L-Aspartate <=> N-(L-Arginino)succinate. ATP + L-Citrulline + L-Aspartate <=> AMP + Diphosphate + N-(L-Arginino)succinate (R01954, EC 6.3.4.5). Catalysed by argininosuccinate synthase: IV454_17455.
Step 3: N-(L-Arginino)succinate <=> L-Arginine + Fumarate. N-(L-Arginino)succinate <=> Fumarate + L-Arginine (R01086, EC 4.3.2.1). Catalysed by argininosuccinate lyase: argH (IV454_03590).

[GDP-Man biosynthesis, Fru-6P => GDP-Man (module M01000, complete in this genome)]
Step 1: D-Fructose 6-phosphate <=> D-Mannose 6-phosphate. D-Mannose 6-phosphate <=> D-Fructose 6-phosphate (R00772, EC 5.3.1.8). Catalysed by mannose-1-phosphate guanylyltransferase / mannose-6-phosphate isomerase: IV454_02340, IV454_17020.
Step 2: D-Mannose 6-phosphate <=> D-Mannose 1-phosphate (R01818, EC 5.4.2.8). Catalysed by phosphomannomutase / phosphoglucomutase: IV454_03020.
Step 3: D-Mannose 1-phosphate <=> GDP-mannose. GTP + D-Mannose 1-phosphate <=> Diphosphate + GDP-mannose (R00885, EC 2.7.7.13). Catalysed by mannose-1-phosphate guanylyltransferase: IV454_17015; mannose-1-phosphate guanylyltransferase / mannose-6-phosphate isomerase: IV454_02340, IV454_17020.

[GDP-6-deoxy-Tal biosynthesis, GDP-Man => GDP-6-deoxy-Tal (module M01019, complete in this genome)]
Step 1: GDP-mannose <=> GDP-4-dehydro-6-deoxy-D-mannose. GDP-mannose <=> GDP-4-dehydro-6-deoxy-D-mannose + H2O (R00888, EC 4.2.1.47). Catalysed by GDPmannose 4,6-dehydratase: gmd (IV454_04090).
Step 2: GDP-4-dehydro-6-deoxy-D-mannose <=> GDP-6-deoxy-D-talose. GDP-6-deoxy-D-talose + NAD+ <=> GDP-4-dehydro-6-deoxy-D-mannose + NADH + H+ (R03396, EC 1.1.1.135). Catalysed by GDP-6-deoxy-D-talose 4-dehydrogenase: IV454_04085. Alternatively: GDP-6-deoxy-D-talose + NADP+ <=> GDP-4-dehydro-6-deoxy-D-mannose + NADPH + H+ (R03398, EC 1.1.1.135). Catalysed by GDP-6-deoxy-D-talose 4-dehydrogenase: IV454_04085.
